Glycerophospholipid metabolism in Blautia nov ERR2221143 (part 2 of 2)
Subsystem of AGORA2 Blautia nov ERR2221143, a genome-scale metabolic model of Blautia nov ERR2221143, version 2.01. It holds 139 reactions and 21 genes.

- H2O + Phosphatidylglycerophosphate (14-methyl-hexadecanoyl, anteiso-C17) → Phosphatidylglycerol (14-methyl-hexadecanoyl, anteiso-C17) + phosphate in the cytosol. anteisoheptadecanoyl-Phosphatidylglycerophosphate phosphohydrolase (EC 3.1.3.27), no gene assigned. MetaNetX MNXR28723.
- CDP-1,2-dianteisoheptadecanoylglycerol (14-methyl-hexadecanoyl, anteiso-C17) + L-serine → CMP + H+ + Phosphatidylserine (14-methyl-hexadecanoyl, anteiso-C17) in the cytosol. anteisoheptadecanoyl-CDPdiacylglycerol-serine O-phosphatidyltransferase (EC 2.7.8.8), no gene assigned. MetaNetX MNXR28684.
- H+ + Phosphatidylserine (14-methyl-hexadecanoyl, anteiso-C17) → CO2 + Phosphatidylethanolamine (14-methyl-hexadecanoyl, anteiso-C17) in the cytosol. anteisoheptadecanoyl-phosphatidylserine decarboxylase (EC 4.1.1.65), no gene assigned. MetaNetX MNXR28690.
- Glycerol 3-phosphate + H+ + fa1coa,Iso-C14:0 CoA Isotetradecanoyl-CoA → 1-isotetradecanoyl-sn-glycerol 3-phosphate (12-methyl-tridecanoyl, iso-C14) + CoA in the cytosol. isotetradecanoyl-glycerol-3-phosphate O-acyltransferase (EC 2.3.1.15), encoded by ERR2221143.contigs.RAST.CDS.3112 and (ERR2221143.contigs.RAST.CDS.1043 or ERR2221143.contigs.RAST.CDS.2593). MetaNetX MNXR28664.
- 1-isotetradecanoyl-sn-glycerol 3-phosphate (12-methyl-tridecanoyl, iso-C14) + fa1coa,Iso-C14:0 CoA Isotetradecanoyl-CoA → CoA + H+ + 1,2-diisotetradecanoyl-sn-glycerol 3-phosphate (12-methyl-tridecanoyl, iso-C14) in the cytosol. isotetradecanoyl-1-acylglycerol-3-phosphate O-acyltransferase (EC 2.3.1.51), encoded by ERR2221143.contigs.RAST.CDS.924 or ERR2221143.contigs.RAST.CDS.2020. MetaNetX MNXR28673.
- CTP + H+ + 1,2-diisotetradecanoyl-sn-glycerol 3-phosphate (12-methyl-tridecanoyl, iso-C14) → CDP-1,2-diisotetradecanoylglycerol (12-methyl-tridecanoyl, iso-C14) + Diphosphate in the cytosol. isotetradecanoyl-phosphatidate cytidylyltransferase (EC 2.7.7.41), encoded by ERR2221143.contigs.RAST.CDS.2673. MetaNetX MNXR80503.
- CDP-1,2-diisotetradecanoylglycerol (12-methyl-tridecanoyl, iso-C14) + Glycerol 3-phosphate → CMP + H+ + Phosphatidylglycerophosphate (12-methyltridecanoyl, iso-C14) in the cytosol. isotetradecanoyl-CDPdiacylglycerolsn-glycerol-3-phosphate 3-phosphatidyltransferase (EC 2.7.8.5), encoded by ERR2221143.contigs.RAST.CDS.732 or ERR2221143.contigs.RAST.CDS.3303. MetaNetX MNXR28718.
- Glycerol 3-phosphate + H+ + fa3coa,Iso-C15:0 CoA Isopentadecanoyl-CoA → 1-isopentadecanoyl-sn-glycerol 3-phosphate (13-methyl-tetradecanoyl, iso-C15) + CoA in the cytosol. isopentadecanoyl-glycerol-3-phosphate O-acyltransferase (EC 2.3.1.15), encoded by (ERR2221143.contigs.RAST.CDS.2593 or ERR2221143.contigs.RAST.CDS.1043) and ERR2221143.contigs.RAST.CDS.3112. MetaNetX MNXR28665.
- 1-isopentadecanoyl-sn-glycerol 3-phosphate (13-methyl-tetradecanoyl, iso-C15) + fa3coa,Iso-C15:0 CoA Isopentadecanoyl-CoA → CoA + H+ + 1,2-diisopentadecanoyl-sn-glycerol 3-phosphate (13-methyl-tetradecanoyl, iso-C15) in the cytosol. isopentadecanoyl-1-acylglycerol-3-phosphate O-acyltransferase (EC 2.3.1.51), encoded by ERR2221143.contigs.RAST.CDS.2020 or ERR2221143.contigs.RAST.CDS.924. MetaNetX MNXR28674.
- CTP + H+ + 1,2-diisopentadecanoyl-sn-glycerol 3-phosphate (13-methyl-tetradecanoyl, iso-C15) → CDP-1,2-diisopentadecanoylglycerol (13-methyl-tetradecanoyl, iso-C15) + Diphosphate in the cytosol. isopentadecanoyl-phosphatidate cytidylyltransferase (EC 2.7.7.41), encoded by ERR2221143.contigs.RAST.CDS.2673. MetaNetX MNXR80504.
- CDP-1,2-diisopentadecanoylglycerol (13-methyl-tetradecanoyl, iso-C15) + Glycerol 3-phosphate → CMP + H+ + Phosphatidylglycerophosphate (13-methyltetradecanoyl, iso-C15) in the cytosol. isopentadecanoyl-CDPdiacylglycerolsn-glycerol-3-phosphate 3-phosphatidyltransferase (EC 2.7.8.5), encoded by ERR2221143.contigs.RAST.CDS.3303 or ERR2221143.contigs.RAST.CDS.732. MetaNetX MNXR28719.
- Glycerol 3-phosphate + H+ + fa6coa,Iso-C16:0 CoA Isohexadecanoyl-CoA → 1-isohexadecanoyl-sn-glycerol 3-phosphate (14-methyl-pentadecanoyl, iso-C16) + CoA in the cytosol. isohexadecanoyl-glycerol-3-phosphate O-acyltransferase (EC 2.3.1.15), encoded by (ERR2221143.contigs.RAST.CDS.2593 or ERR2221143.contigs.RAST.CDS.1043) and ERR2221143.contigs.RAST.CDS.3112. MetaNetX MNXR28667.
- 1-isohexadecanoyl-sn-glycerol 3-phosphate (14-methyl-pentadecanoyl, iso-C16) + fa6coa,Iso-C16:0 CoA Isohexadecanoyl-CoA → CoA + H+ + 1,2-diisohexadecanoyl-sn-glycerol 3-phosphate (14-methyl-pentadecanoyl, iso-C16) in the cytosol. isohexadecanoyl-1-acylglycerol-3-phosphate O-acyltransferase (EC 2.3.1.51), encoded by ERR2221143.contigs.RAST.CDS.2020 or ERR2221143.contigs.RAST.CDS.924. MetaNetX MNXR28676.
- CTP + H+ + 1,2-diisohexadecanoyl-sn-glycerol 3-phosphate (14-methyl-pentadecanoyl, iso-C16) → CDP-1,2-diisohexadecanoylglycerol (14-methyl-pentadecanoyl, iso-C16) + Diphosphate in the cytosol. isohexadecanoyl-phosphatidate cytidylyltransferase (EC 2.7.7.41), encoded by ERR2221143.contigs.RAST.CDS.2673. MetaNetX MNXR80506.
- CDP-1,2-diisohexadecanoylglycerol (14-methyl-pentadecanoyl, iso-C16) + Glycerol 3-phosphate → CMP + H+ + Phosphatidylglycerophosphate (14-methylpentadecanoyl, iso-C16) in the cytosol. isohexadecanoyl-CDPdiacylglycerolsn-glycerol-3-phosphate 3-phosphatidyltransferase (EC 2.7.8.5), encoded by ERR2221143.contigs.RAST.CDS.732 or ERR2221143.contigs.RAST.CDS.3303. MetaNetX MNXR28721.
- Glycerol 3-phosphate + fa11coa, Iso-C17:0 CoA Isoheptadecanoyl-CoA → 1-isoheptadecanoyl-sn-glycerol 3-phosphate (15-methyl-hexadecanoyl, iso-C17) + CoA in the cytosol. isoheptadecanoyl-glycerol-3-phosphate O-acyltransferase (EC 2.3.1.15), encoded by ERR2221143.contigs.RAST.CDS.3112 and (ERR2221143.contigs.RAST.CDS.2593 or ERR2221143.contigs.RAST.CDS.1043). MetaNetX MNXR28662.
- 1-isoheptadecanoyl-sn-glycerol 3-phosphate (15-methyl-hexadecanoyl, iso-C17) + fa11coa, Iso-C17:0 CoA Isoheptadecanoyl-CoA → CoA + 1,2-diisoheptadecanoyl-sn-glycerol 3-phosphate (15-methyl-hexadecanoyl, iso-C17) in the cytosol. isoheptadecanoyl-1-acylglycerol-3-phosphate O-acyltransferase (EC 2.3.1.51), encoded by ERR2221143.contigs.RAST.CDS.924 or ERR2221143.contigs.RAST.CDS.2020. MetaNetX MNXR28672.
- CTP + H+ + 1,2-diisoheptadecanoyl-sn-glycerol 3-phosphate (15-methyl-hexadecanoyl, iso-C17) → CDP-1,2-diisoheptadecanoylglycerol (15-methyl-hexadecanoyl, iso-C17) + Diphosphate in the cytosol. isoheptadecanoyl-phosphatidate cytidylyltransferase (EC 2.7.7.41), encoded by ERR2221143.contigs.RAST.CDS.2673. MetaNetX MNXR80501.
- CDP-1,2-diisoheptadecanoylglycerol (15-methyl-hexadecanoyl, iso-C17) + Glycerol 3-phosphate → CMP + H+ + Phosphatidylglycerophosphate (15-methyl-hexadecanoyl, iso-C17) in the cytosol. isoheptadecanoyl-CDPdiacylglycerolsn-glycerol-3-phosphate 3-phosphatidyltransferase (EC 2.7.8.5), encoded by ERR2221143.contigs.RAST.CDS.3303 or ERR2221143.contigs.RAST.CDS.732. MetaNetX MNXR28716.
- H2O + Phosphatidylglycerophosphate (15-methyl-hexadecanoyl, iso-C17) → Phosphatidylglycerol (15-methyl-hexadecanoyl, iso-C17) + phosphate in the cytosol. isoheptadecanoyl-Phosphatidylglycerophosphate phosphohydrolase (EC 3.1.3.27), no gene assigned. MetaNetX MNXR28722.
- CDP-1,2-diisoheptadecanoylglycerol (15-methyl-hexadecanoyl, iso-C17) + L-serine → CMP + H+ + Phosphatidylserine (15-methyl-hexadecanoyl, iso-C17) in the cytosol. isoheptadecanoyl-CDPdiacylglycerol-serine O-phosphatidyltransferase (EC 2.7.8.8), no gene assigned. MetaNetX MNXR28683.
- H+ + Phosphatidylserine (15-methyl-hexadecanoyl, iso-C17) → CO2 + Phosphatidylethanolamine (15-methyl-hexadecanoyl, iso-C17) in the cytosol. isoheptadecanoyl-phosphatidylserine decarboxylase (EC 4.1.1.65), no gene assigned. MetaNetX MNXR28689.
- CTP + Glycerol 3-phosphate + H+ → CDPglycerol + Diphosphate in the cytosol. glycerol-3-phosphate cytidylyltransferase (EC 2.7.7.39), encoded by ERR2221143.contigs.RAST.CDS.1921. MetaNetX MNXR99874.
- Glycerol 3-phosphate + NAD+ ⇌ Dihydroxyacetone phosphate + H+ + NADH in the cytosol. Glycerol-3-Phosphate Dehydrogenase (NAD) (EC 1.1.1.94), encoded by ERR2221143.contigs.RAST.CDS.2592. MetaNetX MNXR2438.
- Dihydroxyacetone phosphate + H2O → glycerone + phosphate in the cytosol. Alkaline Phosphatase (EC 3.1.3.1), encoded by ERR2221143.contigs.RAST.CDS.1175. MetaNetX MNXR662.
- Glycerol 3-phosphate + NADP+ → Dihydroxyacetone phosphate + H+ + NADPH in the cytosol. glycerol-3-phosphate dehydrogenase (NADP) (EC 1.1.1.94), encoded by ERR2221143.contigs.RAST.CDS.2592. Rhea 11099; KEGG R00844; MetaNetX MNXR99877.
- CDP-1,2-dioctadecanoylglycerol + L-serine → CMP + H+ + phosphatidylserine (dioctadecanoyl, n-C18:0) in the cytosol. Phosphatidylserine syntase (n-C18:0) (EC 2.7.8.8), no gene assigned. MetaNetX MNXR69817.
- H+ + phosphatidylserine (dioctadecanoyl, n-C18:0) → CO2 + phosphatidylethanolamine (dioctadecanoyl, n-C18:0) in the cytosol. Phosphatidylserine decarboxylase (n-C18:0) (EC 4.1.1.65), no gene assigned. MetaNetX MNXR69806.
- 1,2-Dianteisopentadecanoyl-sn-glycerol + UDPglucose ⇌ H+ + Monoglucosyl-1,2 dianteisopentadecanoylglycerol + UDP in the cytosol. anteisopentadecanoyl-UDP-glucosyltransferase (monoglucosyl), encoded by ERR2221143.contigs.RAST.CDS.1042. MetaNetX MNXR80532.
- Monoglucosyl-1,2 dianteisopentadecanoylglycerol + UDPglucose ⇌ Diglucosyl-1,2 dianteisopentadecanoylglycerol + H+ + UDP in the cytosol. anteisopentadecanoyl-UDP-glucosyltransferase (diglucosyl), encoded by ERR2221143.contigs.RAST.CDS.1042. MetaNetX MNXR80523.
- sn-Glycero-3-phosphocholine + H2O → Choline + Glycerol 3-phosphate + H+ in the cytosol. Glycerophosphodiester Phosphodiesterase (Glycerophosphocholine) (EC 3.1.4.2, 3.1.4.46), encoded by ERR2221143.contigs.RAST.CDS.2162. Rhea 16064; KEGG R01030; MetaNetX MNXR100410.
- 1-Acyl-sn-glycero-3-phosphoethanolamine (n-C12:0) + H2O → laurate + sn-Glycero-3-phosphoethanolamine + H+ in the cytosol. Lysophospholipase L1 (2-acylglycerophosphoethanolamine, n-C12:0) (EC 3.1.1.5), encoded by ERR2221143.contigs.RAST.CDS.2273 or ERR2221143.contigs.RAST.CDS.1010. MetaNetX MNXR94194.
- sn-Glycero-3-phosphoethanolamine + H2O → Ethanolamine + Glycerol 3-phosphate + H+ in the cytosol. Glycerophosphodiester phosphodiesterase (Glycerophosphoethanolamine) (EC 3.1.4.46), encoded by ERR2221143.contigs.RAST.CDS.2162. MetaNetX MNXR2803.
- 1-Acyl-sn-glycero-3-phosphoethanolamine (n-C14:0) + H2O → sn-Glycero-3-phosphoethanolamine + H+ + tetradecanoate (n-C14:0) in the cytosol. Lysophospholipase L1 (2-acylglycerophosphoethanolamine, n-C14:0) (EC 3.1.1.5), encoded by ERR2221143.contigs.RAST.CDS.2273 or ERR2221143.contigs.RAST.CDS.1010. MetaNetX MNXR3277.
- 1-Acyl-sn-glycero-3-phosphoethanolamine (n-C14:1) + H2O → sn-Glycero-3-phosphoethanolamine + H+ + tetradecenoate (n-C14:1) in the cytosol. Lysophospholipase L1 (2-acylglycerophosphoethanolamine, n-C14:1) (EC 3.1.1.5), encoded by ERR2221143.contigs.RAST.CDS.2273 or ERR2221143.contigs.RAST.CDS.1010. MetaNetX MNXR94195.
- 1-Acyl-sn-glycero-3-phosphoethanolamine (n-C16:0) + H2O → sn-Glycero-3-phosphoethanolamine + H+ + Hexadecanoate (n-C16:0) in the cytosol. Lysophospholipase L1 (2-acylglycerophosphoethanolamine, n-C16:0) (EC 3.1.1.5), encoded by ERR2221143.contigs.RAST.CDS.2273 or ERR2221143.contigs.RAST.CDS.1010. MetaNetX MNXR3279.
- 1-Acyl-sn-glycero-3-phosphoethanolamine (n-C16:1) + H2O → sn-Glycero-3-phosphoethanolamine + H+ + Hexadecenoate (n-C16:1) in the cytosol. Lysophospholipase L1 (2-acylglycerophosphoethanolamine, n-C16:1) (EC 3.1.1.5), encoded by ERR2221143.contigs.RAST.CDS.2273 or ERR2221143.contigs.RAST.CDS.1010. MetaNetX MNXR94196.
- 1-Acyl-sn-glycero-3-phosphoethanolamine (n-C18:0) + H2O → sn-Glycero-3-phosphoethanolamine + H+ + octadecanoate (n-C18:0) in the cytosol. Lysophospholipase L1 (2-acylglycerophosphoethanolamine, n-C18:0) (EC 3.1.1.5), encoded by ERR2221143.contigs.RAST.CDS.2273 or ERR2221143.contigs.RAST.CDS.1010. MetaNetX MNXR80382.
- 1-Acyl-sn-glycero-3-phosphoethanolamine (n-C18:1) + H2O → sn-Glycero-3-phosphoethanolamine + H+ + octadecenoate (n-C18:1) in the cytosol. Lysophospholipase L1 (2-acylglycerophosphoethanolamine, n-C18:1) (EC 3.1.1.5), encoded by ERR2221143.contigs.RAST.CDS.2273 or ERR2221143.contigs.RAST.CDS.1010. MetaNetX MNXR80383.
- 1-Acyl-sn-glycero-3-phosphoglycerol (n-C12:0) + H2O → laurate + Glycerophosphoglycerol + H+ in the cytosol. Lysophospholipase L1 (2-acylglycerophosphoglycerol, n-C12:0) (EC 3.1.1.5), encoded by ERR2221143.contigs.RAST.CDS.2273 or ERR2221143.contigs.RAST.CDS.1010. MetaNetX MNXR94197.
- Glycerophosphoglycerol + H2O → Glycerol 3-phosphate + Glycerol + H+ in the cytosol. Glycerophosphodiester phosphodiesterase (Glycerophosphoglycerol) (EC 3.1.4.46), encoded by ERR2221143.contigs.RAST.CDS.2162. MetaNetX MNXR69183.
- 1-Acyl-sn-glycero-3-phosphoglycerol (n-C14:0) + H2O → Glycerophosphoglycerol + H+ + tetradecanoate (n-C14:0) in the cytosol. Lysophospholipase L1 (2-acylglycerophosphoglycerol, n-C14:0) (EC 3.1.1.5), encoded by ERR2221143.contigs.RAST.CDS.2273 or ERR2221143.contigs.RAST.CDS.1010. MetaNetX MNXR94198.
- 1-Acyl-sn-glycero-3-phosphoglycerol (n-C14:1) + H2O → Glycerophosphoglycerol + H+ + tetradecenoate (n-C14:1) in the cytosol. Lysophospholipase L1 (2-acylglycerophosphoglycerol, n-C14:1) (EC 3.1.1.5), encoded by ERR2221143.contigs.RAST.CDS.2273 or ERR2221143.contigs.RAST.CDS.1010. MetaNetX MNXR94199.
- 1-Acyl-sn-glycero-3-phosphoglycerol (n-C16:0) + H2O → Glycerophosphoglycerol + H+ + Hexadecanoate (n-C16:0) in the cytosol. Lysophospholipase L1 (2-acylglycerophosphoglycerol, n-C16:0) (EC 3.1.1.5), encoded by ERR2221143.contigs.RAST.CDS.2273 or ERR2221143.contigs.RAST.CDS.1010. MetaNetX MNXR94200.
- 1-Acyl-sn-glycero-3-phosphoglycerol (n-C16:1) + H2O → Glycerophosphoglycerol + H+ + Hexadecenoate (n-C16:1) in the cytosol. Lysophospholipase L1 (2-acylglycerophosphoglycerol, n-C16:1) (EC 3.1.1.5), encoded by ERR2221143.contigs.RAST.CDS.2273 or ERR2221143.contigs.RAST.CDS.1010. MetaNetX MNXR94201.
- 1-Acyl-sn-glycero-3-phosphoglycerol (n-C18:0) + H2O → Glycerophosphoglycerol + H+ + octadecanoate (n-C18:0) in the cytosol. Lysophospholipase L1 (2-acylglycerophosphoglycerol, n-C18:0) (EC 3.1.1.5), encoded by ERR2221143.contigs.RAST.CDS.2273 or ERR2221143.contigs.RAST.CDS.1010. MetaNetX MNXR94202.
- 1-Acyl-sn-glycero-3-phosphoglycerol (n-C18:1) + H2O → Glycerophosphoglycerol + H+ + octadecenoate (n-C18:1) in the cytosol. Lysophospholipase L1 (2-acylglycerophosphoglycerol, n-C18:1) (EC 3.1.1.5), encoded by ERR2221143.contigs.RAST.CDS.2273 or ERR2221143.contigs.RAST.CDS.1010. MetaNetX MNXR69346.
- 2-dodecanoyl-sn-glycerol 3-phosphate + H2O → laurate + Glycerol 3-phosphate + 2 H+ in the cytosol. Lysophospholipase L2 (2-acylglycerophosphotidate, n-C12:0) (EC 3.1.1.5), encoded by ERR2221143.contigs.RAST.CDS.2273 or ERR2221143.contigs.RAST.CDS.1010. MetaNetX MNXR69347.
- 2-tetradecanoyl-sn-glycerol 3-phosphate + H2O → Glycerol 3-phosphate + 2 H+ + tetradecanoate (n-C14:0) in the cytosol. Lysophospholipase L2 (2-acylglycerophosphotidate, n-C14:0) (EC 3.1.1.5), encoded by ERR2221143.contigs.RAST.CDS.2273 or ERR2221143.contigs.RAST.CDS.1010. MetaNetX MNXR69348.
- 2-tetradec-7-enoyl-sn-glycerol 3-phosphate + H2O → Glycerol 3-phosphate + 2 H+ + tetradecenoate (n-C14:1) in the cytosol. Lysophospholipase L2 (2-acylglycerophosphotidate, n-C14:1) (EC 3.1.1.5), encoded by ERR2221143.contigs.RAST.CDS.2273 or ERR2221143.contigs.RAST.CDS.1010. MetaNetX MNXR69349.
- 2-hexadecanoyl-sn-glycerol 3-phosphate + H2O → Glycerol 3-phosphate + 2 H+ + Hexadecanoate (n-C16:0) in the cytosol. Lysophospholipase L2 (2-acylglycerophosphotidate, n-C16:0) (EC 3.1.1.5), encoded by ERR2221143.contigs.RAST.CDS.2273 or ERR2221143.contigs.RAST.CDS.1010. MetaNetX MNXR83224.
- 2-hexadec-9-enoyl-sn-glycerol 3-phosphate + H2O → Glycerol 3-phosphate + 2 H+ + Hexadecenoate (n-C16:1) in the cytosol. Lysophospholipase L2 (2-acylglycerophosphotidate, n-C16:1) (EC 3.1.1.5), encoded by ERR2221143.contigs.RAST.CDS.2273 or ERR2221143.contigs.RAST.CDS.1010. MetaNetX MNXR80385.
- 2-octadecanoyl-sn-glycerol 3-phosphate + H2O → Glycerol 3-phosphate + 2 H+ + octadecanoate (n-C18:0) in the cytosol. Lysophospholipase L2 (2-acylglycerophosphotidate, n-C18:0) (EC 3.1.1.5), encoded by ERR2221143.contigs.RAST.CDS.2273 or ERR2221143.contigs.RAST.CDS.1010. MetaNetX MNXR83225.
- 2-octadec-11-enoyl-sn-glycerol 3-phosphate + H2O → Glycerol 3-phosphate + 2 H+ + octadecenoate (n-C18:1) in the cytosol. Lysophospholipase L2 (2-acylglycerophosphotidate, n-C18:1) (EC 3.1.1.5), encoded by ERR2221143.contigs.RAST.CDS.2273 or ERR2221143.contigs.RAST.CDS.1010. MetaNetX MNXR69352.
- 2-Acyl-sn-glycero-3-phosphoethanolamine (n-C12:0) + H2O → laurate + sn-Glycero-3-phosphoethanolamine + H+ in the cytosol. Lysophospholipase L2 (2-acylglycerophosphoethanolamine, n-C12:0) (EC 3.1.1.5), encoded by ERR2221143.contigs.RAST.CDS.2273 or ERR2221143.contigs.RAST.CDS.1010. MetaNetX MNXR94217.
- 2-Acyl-sn-glycero-3-phosphoethanolamine (n-C14:0) + H2O → sn-Glycero-3-phosphoethanolamine + H+ + tetradecanoate (n-C14:0) in the cytosol. Lysophospholipase L2 (2-acylglycerophosphoethanolamine, n-C14:0) (EC 3.1.1.5), encoded by ERR2221143.contigs.RAST.CDS.2273 or ERR2221143.contigs.RAST.CDS.1010. MetaNetX MNXR3312.
- 2-Acyl-sn-glycero-3-phosphoethanolamine (n-C14:1) + H2O → sn-Glycero-3-phosphoethanolamine + H+ + tetradecenoate (n-C14:1) in the cytosol. Lysophospholipase L2 (2-acylglycerophosphoethanolamine, n-C14:1) (EC 3.1.1.5), encoded by ERR2221143.contigs.RAST.CDS.2273 or ERR2221143.contigs.RAST.CDS.1010. MetaNetX MNXR94218.
- 2-Acyl-sn-glycero-3-phosphoethanolamine (n-C16:0) + H2O → sn-Glycero-3-phosphoethanolamine + H+ + Hexadecanoate (n-C16:0) in the cytosol. Lysophospholipase L2 (2-acylglycerophosphoethanolamine, n-C16:0) (EC 3.1.1.5), encoded by ERR2221143.contigs.RAST.CDS.2273 or ERR2221143.contigs.RAST.CDS.1010. MetaNetX MNXR69370.
- 2-Acyl-sn-glycero-3-phosphoethanolamine (n-C16:1) + H2O → sn-Glycero-3-phosphoethanolamine + H+ + Hexadecenoate (n-C16:1) in the cytosol. Lysophospholipase L2 (2-acylglycerophosphoethanolamine, n-C16:1) (EC 3.1.1.5), encoded by ERR2221143.contigs.RAST.CDS.2273 or ERR2221143.contigs.RAST.CDS.1010. MetaNetX MNXR94219.
- 2-Acyl-sn-glycero-3-phosphoethanolamine (n-C18:0) + H2O → sn-Glycero-3-phosphoethanolamine + H+ + octadecanoate (n-C18:0) in the cytosol. Lysophospholipase L2 (2-acylglycerophosphoethanolamine, n-C18:0) (EC 3.1.1.5), encoded by ERR2221143.contigs.RAST.CDS.2273 or ERR2221143.contigs.RAST.CDS.1010. MetaNetX MNXR69371.
- 2-Acyl-sn-glycero-3-phosphoethanolamine (n-C18:1) + H2O → sn-Glycero-3-phosphoethanolamine + H+ + octadecenoate (n-C18:1) in the cytosol. Lysophospholipase L2 (2-acylglycerophosphoethanolamine, n-C18:1) (EC 3.1.1.5), encoded by ERR2221143.contigs.RAST.CDS.2273 or ERR2221143.contigs.RAST.CDS.1010. MetaNetX MNXR94220.
- 2-Acyl-sn-glycero-3-phosphoglycerol (n-C12:0) + H2O → laurate + Glycerophosphoglycerol + H+ in the cytosol. Lysophospholipase L2 (2-acylglycerophosphoglycerol, n-C12:0) (EC 3.1.1.5), encoded by ERR2221143.contigs.RAST.CDS.2273 or ERR2221143.contigs.RAST.CDS.1010. MetaNetX MNXR94221.
- 2-Acyl-sn-glycero-3-phosphoglycerol (n-C14:0) + H2O → Glycerophosphoglycerol + H+ + tetradecanoate (n-C14:0) in the cytosol. Lysophospholipase L2 (2-acylglycerophosphoglycerol, n-C14:0) (EC 3.1.1.5), encoded by ERR2221143.contigs.RAST.CDS.2273 or ERR2221143.contigs.RAST.CDS.1010. MetaNetX MNXR94222.
- 2-Acyl-sn-glycero-3-phosphoglycerol (n-C14:1) + H2O → Glycerophosphoglycerol + H+ + tetradecenoate (n-C14:1) in the cytosol. Lysophospholipase L2 (2-acylglycerophosphoglycerol, n-C14:1) (EC 3.1.1.5), encoded by ERR2221143.contigs.RAST.CDS.2273 or ERR2221143.contigs.RAST.CDS.1010. MetaNetX MNXR94223.
- 2-Acyl-sn-glycero-3-phosphoglycerol (n-C16:0) + H2O → Glycerophosphoglycerol + H+ + Hexadecanoate (n-C16:0) in the cytosol. Lysophospholipase L2 (2-acylglycerophosphoglycerol, n-C16:0) (EC 3.1.1.5), encoded by ERR2221143.contigs.RAST.CDS.2273 or ERR2221143.contigs.RAST.CDS.1010. MetaNetX MNXR94224.
- 2-Acyl-sn-glycero-3-phosphoglycerol (n-C16:1) + H2O → Glycerophosphoglycerol + H+ + Hexadecenoate (n-C16:1) in the cytosol. Lysophospholipase L2 (2-acylglycerophosphoglycerol, n-C16:1) (EC 3.1.1.5), encoded by ERR2221143.contigs.RAST.CDS.2273 or ERR2221143.contigs.RAST.CDS.1010. MetaNetX MNXR94225.
- 2-Acyl-sn-glycero-3-phosphoglycerol (n-C18:0) + H2O → Glycerophosphoglycerol + H+ + octadecanoate (n-C18:0) in the cytosol. Lysophospholipase L2 (2-acylglycerophosphoglycerol, n-C18:0) (EC 3.1.1.5), encoded by ERR2221143.contigs.RAST.CDS.2273 or ERR2221143.contigs.RAST.CDS.1010. MetaNetX MNXR94226.
- 2-Acyl-sn-glycero-3-phosphoglycerol (n-C18:1) + H2O → Glycerophosphoglycerol + H+ + octadecenoate (n-C18:1) in the cytosol. Lysophospholipase L2 (2-acylglycerophosphoglycerol, n-C18:1) (EC 3.1.1.5), encoded by ERR2221143.contigs.RAST.CDS.2273 or ERR2221143.contigs.RAST.CDS.1010. MetaNetX MNXR94227.